One subsystem of Nostoc-punctiforme (paromita98/RECONSTRUCTION-OF-GENOME-SCALE-METABOLIC-MODEL), a genome-scale metabolic model of Nostoc punctiforme: 5 reactions and 1 gene.

1. carotenoid beta-end group lyase (decyclizing), EC 5.5.1.19
   Lycopene => gamma-Carotene  (cytosol)
   Genes: NC_010628_1_5025840_5023750

2. carotenoid beta-end group lyase (decyclizing), EC 5.5.1.19
   gamma-Carotene => beta-Carotene  (cytosol)
   Genes: NC_010628_1_5025840_5023750

3. carotenoid beta-end group lyase (decyclizing), EC 5.5.1.19
   delta-Carotene => alpha-Carotene  (cytosol)
   Genes: NC_010628_1_5025840_5023750

4. carotenoid beta-end group lyase (decyclizing), EC 5.5.1.19
   Neurosporene => beta-Zeacarotene  (cytosol)
   Genes: NC_010628_1_5025840_5023750

5. carotenoid beta-end group lyase (decyclizing), EC 5.5.1.19
   beta-Zeacarotene => 7,8-Dihydro-beta-carotene  (cytosol)
   Genes: NC_010628_1_5025840_5023750

Subsystem: isorenieratene biosynthesis I (actinobacteria)